Cholesterol metabolism in Anaerotruncus nov ERR2221396
Subsystem of AGORA2 Anaerotruncus nov ERR2221396, a genome-scale metabolic model of Anaerotruncus nov ERR2221396, version 2.01. It holds 4 reactions and 4 genes.

reaction | equation | compartment | EC | gene rule | PMID
Dimethylallyltranstransferase | Dimethylallyl diphosphate + Isopentenyl diphosphate -> Geranyl diphosphate + Diphosphate | cytosol | 2.5.1.1 | unknown genes and ERR2221396.contigs.RAST.CDS.2339 and unknown gene | -
Geranyltranstransferase | Geranyl diphosphate + Isopentenyl diphosphate -> Farnesyl diphosphate + Diphosphate | cytosol | 2.5.1.10 | unknown genes and ERR2221396.contigs.RAST.CDS.2339 and unknown gene | -
Farnesyltranstransferase | Farnesyl diphosphate + Isopentenyl diphosphate -> 2-trans,6-trans,10-trans-geranylgeranyl diphosphate(3-) + Diphosphate | cytosol | 2.5.1.29 | ERR2221396.contigs.RAST.CDS.2240 | -
Farnesyltranstransferase (Trans, Trans, Cis-Geranylgeranyl Diphosphate-Generating) | Farnesyl diphosphate + Isopentenyl diphosphate -> Diphosphate + trans,trans,cis-Geranylgeranyl diphosphate | cytosol | 2.5.1.- | ERR2221396.contigs.RAST.CDS.2316 or ERR2221396.contigs.RAST.CDS.2927 | -

Genes: ERR2221396.contigs.RAST.CDS.2339, ERR2221396.contigs.RAST.CDS.2240, ERR2221396.contigs.RAST.CDS.2316, ERR2221396.contigs.RAST.CDS.2927